Reactions with no subsystem in Mycobacterium bovis (strain BCG / Tokyo 172 / ATCC 35737 / TMC 1019) (part 7 of 8)
Subsystem of Path2Models BMID000000141643, a genome-scale metabolic model of Mycobacterium bovis (strain BCG / Tokyo 172 / ATCC 35737 / TMC 1019). It holds 934 reactions and 683 genes.

- 2 H(+) + L-2-amino-3-oxobutanoate <-> ammonioacetone + CO(2) in the intracellular. R03758 (EC 1.1.1.103), no gene assigned.
- H2O + carbon monoxide + an oxidized electron acceptor <-> CO(2) + AH2 in the intracellular. MNXR58298_i (EC 1.2.99.2), encoded by MetaCyc_GHDN_385_MONOMER or MetaCyc_GHDN_386_MONOMER or MetaCyc_GHDN_387_MONOMER.
- AH2 + prephenate <-> dehydroprephenate + an oxidized electron acceptor in the intracellular. MNXR62454_i, no gene assigned.
- AH2 + (S)-DNPA <-> 5-Deoxodihydrokalafungin + an oxidized electron acceptor in the intracellular. MNXR63994_i, no gene assigned.
- octan-1-ol + an oxidized electron acceptor <-> AH2 + octanal in the intracellular. MNXR62089_i (EC 1.1.99.-), encoded by MetaCyc_GHDN_1329_MONOMER.
- H2O + hydroxylamine + an oxidized electron acceptor <-> NH4(+) + AH2 + dioxygen in the intracellular. ammonia monooxygenase (EC 1.14.99.39), no gene assigned.
- 4 H(+) + H2O + 4 porphobilinogen(1-) <-> 4 H(+) + 4 NH4(+) + hydroxymethylbilane in the intracellular. MNXR37222_i (EC 2.5.1.61), encoded by MetaCyc_GHDN_527_MONOMER.
- H2O + uroporphyrinogen III(8-) <-> hydroxymethylbilane in the intracellular. MNXR32575_i (EC 4.2.1.75), encoded by MetaCyc_GHDN_270_MONOMER.
- H2O + dioxygen + a D-amino acid <-> NH4(+) + hydrogen peroxide + a 2-oxocarboxylate in the intracellular. D-Amino-acid:oxygen oxidoreductase (deaminating) (EC 1.4.3.2, 1.4.3.3), encoded by MetaCyc_GHDN_1950_MONOMER.
- L-ornithinium(1+) + a 2-oxocarboxylate <-> L-glutamic 5-semialdehyde zwitterion + an L-amino acid in the intracellular. L-Ornithine:2-oxo-acid aminotransferase (EC 2.6.1.13), encoded by MetaCyc_GHDN_2362_MONOMER or MetaCyc_GHDN_2363_MONOMER.
- H2O + a peptide <-> an L-amino acid + a peptide in the intracellular. MNXR61739_i (EC 3.4.11.1, 3.4.11.14, 3.4.11.16, 3.4.11.9, 3.4.16.5, 3.4.17.1, 3.4.17.18, 3.4.17.19), encoded by MetaCyc_GHDN_830_MONOMER or MetaCyc_GHDN_2246_MONOMER.
- H2O + protein polypeptide chain <-> an L-amino acid + a peptide in the intracellular. MNXR61741_i (EC 3.4.11.-, 3.4.11.13, 3.4.11.22, 3.4.11.23), encoded by MetaCyc_GHDN_830_MONOMER.
- 5-L-glutamyl amino acid + a peptide <-> a (5-L-glutamyl)-L-peptide + an L-amino acid in the intracellular. MNXR61958_i (EC 2.3.2.2), encoded by MetaCyc_GHDN_804_MONOMER or MetaCyc_GHDN_2429_MONOMER.
- H2O + protein polypeptide chain <-> a peptide in the intracellular. MNXR61807_i (EC 3.4.24.-, 3.4.24.55, 3.4.24.76, 3.4.24.77), encoded by MetaCyc_GHDN_304_MONOMER or MetaCyc_GHDN_752_MONOMER or MetaCyc_GHDN_2713_MONOMER or MetaCyc_GHDN_3765_MONOMER or MetaCyc_GHDN_3983_MONOMER.
- H2O + a O-sialoglycoprotein <-> a peptide in the intracellular. MNXR61809_i (EC 3.4.24.57), encoded by MetaCyc_GHDN_3526_MONOMER.
- protein polypeptide chain <-> a peptide in the intracellular. MNXR61742_i (EC 3.4.11.15, 3.4.11.20, 3.4.11.21, 3.4.11.3, 3.4.11.6, 3.4.18.1, 3.4.21.-, 3.4.21.1, 3.4.21.10, 3.4.21.100, 3.4.21.102, 3.4.21.103, 3.4.21.106, 3.4.21.107, 3.4.21.108, 3.4.21.109, 3.4.21.112, 3.4.21.117, 3.4.21.118, 3.4.21.12, 3.4.21.19, 3.4.21.2, 3.4.21.20, 3.4.21.25, 3.4.21.26, 3.4.21.3, 3.4.21.34, 3.4.21.35, 3.4.21.36, 3.4.21.37, 3.4.21.39, 3.4.21.4, 3.4.21.48, 3.4.21.49, 3.4.21.50, 3.4.21.53, 3.4.21.57, 3.4.21.59, 3.4.21.61, 3.4.21.62, 3.4.21.63, 3.4.21.64, 3.4.21.65, 3.4.21.66, 3.4.21.67, 3.4.21.70, 3.4.21.71, 3.4.21.76, 3.4.21.78, 3.4.21.79, 3.4.21.80, 3.4.21.81, 3.4.21.82, 3.4.21.90, 3.4.21.91, 3.4.21.92, 3.4.21.93, 3.4.21.94, 3.4.21.96, 3.4.21.97, 3.4.21.99, 3.4.22.1, 3.4.22.10, 3.4.22.15, 3.4.22.16, 3.4.22.2, 3.4.22.25, 3.4.22.27, 3.4.22.3, 3.4.22.30, 3.4.22.31, 3.4.22.32, 3.4.22.33, 3.4.22.34, 3.4.22.35, 3.4.22.37, 3.4.22.38, 3.4.22.39, 3.4.22.41, 3.4.22.42, 3.4.22.43, 3.4.22.44, 3.4.22.46, 3.4.22.47, 3.4.22.48, 3.4.22.50, 3.4.22.51, 3.4.22.52, 3.4.22.6, 3.4.22.67, 3.4.22.7, 3.4.22.8, 3.4.23.1, 3.4.23.12, 3.4.23.16, 3.4.23.18, 3.4.23.19, 3.4.23.2, 3.4.23.20, 3.4.23.21, 3.4.23.22, 3.4.23.23, 3.4.23.24, 3.4.23.25, 3.4.23.26, 3.4.23.28, 3.4.23.29, 3.4.23.3, 3.4.23.30, 3.4.23.31, 3.4.23.32, 3.4.23.34, 3.4.23.40, 3.4.23.41, 3.4.23.42, 3.4.23.44, 3.4.23.47, 3.4.23.49, 3.4.23.5, 3.4.24.1, 3.4.24.11, 3.4.24.12, 3.4.24.15, 3.4.24.17, 3.4.24.18, 3.4.24.20, 3.4.24.21, 3.4.24.22, 3.4.24.23, 3.4.24.24, 3.4.24.25, 3.4.24.26, 3.4.24.27, 3.4.24.28, 3.4.24.29, 3.4.24.30, 3.4.24.31, 3.4.24.33, 3.4.24.34, 3.4.24.35, 3.4.24.36, 3.4.24.37, 3.4.24.38, 3.4.24.39, 3.4.24.40, 3.4.24.41, 3.4.24.42, 3.4.24.43, 3.4.24.44, 3.4.24.45, 3.4.24.46, 3.4.24.47, 3.4.24.48, 3.4.24.49, 3.4.24.50, 3.4.24.51, 3.4.24.52, 3.4.24.53, 3.4.24.54, 3.4.24.6, 3.4.24.60, 3.4.24.61, 3.4.24.62, 3.4.24.63, 3.4.24.65, 3.4.24.66, 3.4.24.67, 3.4.24.69, 3.4.24.72, 3.4.24.73, 3.4.24.74, 3.4.24.78, 3.4.24.81, 3.4.24.83, 3.4.24.85, 3.4.25.1, 5.3.4.1), encoded by MetaCyc_GHDN_304_MONOMER or MetaCyc_GHDN_752_MONOMER or MetaCyc_GHDN_933_MONOMER or MetaCyc_GHDN_2713_MONOMER or MetaCyc_GHDN_3765_MONOMER or MetaCyc_GHDN_3983_MONOMER or MetaCyc_GHDN_132_MONOMER or MetaCyc_GHDN_1023_MONOMER or MetaCyc_GHDN_1274_MONOMER or MetaCyc_GHDN_3552_MONOMER or MetaCyc_GHDN_3768_MONOMER or MetaCyc_GHDN_2142_MONOMER or MetaCyc_GHDN_2143_MONOMER or MetaCyc_GHDN_2501_MONOMER or MetaCyc_GHDN_2502_MONOMER.
- H2O + a 5-oxoprolyl-peptide <-> a peptide + 5-oxo-L-prolinate in the intracellular. MNXR61767_i (EC 3.4.19.3, 3.4.19.6), encoded by MetaCyc_GHDN_333_MONOMER.
- L-proline + a peptide <-> a L-prolyl peptide + H2O in the intracellular. MNXR61747_i (EC 3.4.11.5), encoded by MetaCyc_GHDN_874_MONOMER.
- oligopeptide <-> a peptide in the intracellular. MNXR61783_i (EC 3.4.21.83, 3.4.24.16, 3.4.24.70), encoded by MetaCyc_GHDN_304_MONOMER or MetaCyc_GHDN_752_MONOMER or MetaCyc_GHDN_2713_MONOMER or MetaCyc_GHDN_3765_MONOMER or MetaCyc_GHDN_3983_MONOMER or MetaCyc_GHDN_812_MONOMER.
- H2O + a peptide with a leader sequence <-> a leader sequence + a peptide in the intracellular. MNXR61786_i (EC 3.4.21.89), encoded by MetaCyc_GHDN_2952_MONOMER.
- H2O + dioxygen + 5-MeOT <-> NH4(+) + hydrogen peroxide + 5-methoxyindoleacetaldehyde in the intracellular. MNXR62280_i (EC 1.4.3.4), encoded by MetaCyc_GHDN_3225_MONOMER.
- pyrazinecarboxamide + H2O <-> pyrazine-2-carboxylate + NH4(+) in the intracellular. MNXR57681_i (EC 3.5.1.-, 3.5.1.19), encoded by MetaCyc_GHDN_2079_MONOMER.
- N-acetylmuramoyl-L-alanyl-D-isoglutaminyl-N-(β-D-asparatyl)-L-lysyl-D-alanine-diphosphoundecaprenyl-N-acetylglucosamine + NH4(+) <-> N-acetylmuramoyl-L-alanyl-D-isoglutaminyl-N-(β-D-asparaginyl)-L-lysyl-D-alanine-diphosphoundecaprenyl-N-acetylglucosamine + H2O in the intracellular. MNXR21402_i, no gene assigned.
- H(+) + a peptidoglycan dimer (tetrapeptide) + Undecaprenyl diphosphate <-> 2 N-acetylmuramoyl-L-alanyl-D-isoglutaminyl-N-(β-D-asparaginyl)-L-lysyl-D-alanine-diphosphoundecaprenyl-N-acetylglucosamine in the intracellular. MNXR62355_i (EC 2.4.1.129), no gene assigned.
- H(+) + N-acetylmuramoyl-L-alanyl-D-glutamyl-L-lysyl-D-alanine-diphosphoundecaprenyl-N-acetylglucosamine + NH4(+) <-> H(+) + N-acetylmuramoyl-L-alanyl-D-isoglutaminyl-L-lysyl-D-alanyl-diphosphoundecaprenyl-N-acetylglucosamine + H2O in the intracellular. MNXR21404_i, no gene assigned.
- H(+) + N-acetylmuramoyl-L-alanyl-D-isoglutaminyl-N-(β-D-asparatyl)-L-lysyl-D-alanine-diphosphoundecaprenyl-N-acetylglucosamine + ADP + phosphate <-> N-acetylmuramoyl-L-alanyl-D-isoglutaminyl-L-lysyl-D-alanyl-diphosphoundecaprenyl-N-acetylglucosamine + ATP + D-aspartate(1-) in the intracellular. MNXR21403_i (EC 6.3.1.12), no gene assigned.
- 2 H(+) + 2 superoxide <-> hydrogen peroxide + dioxygen in the intracellular. superoxide:superoxide oxidoreductase (EC 1.15.1.1), encoded by MetaCyc_GHDN_445_MONOMER or MetaCyc_GHDN_3954_MONOMER.
- 2 Fe(2+) + 2 dioxygen <-> 2 Fe(3+) + 2 superoxide in the intracellular. MNXR22215_i, no gene assigned.
- H(+) + Fe(2+) + hydrogen peroxide <-> Fe(3+) + H2O + hydroxyl in the intracellular. MNXR62621_i, no gene assigned.
- H(+) + 8-oxo-dGTP <-> dGTP(3-) + hydroxyl in the intracellular. MNXR62372_i, no gene assigned.
- H(+) + 8-oxo-GTP <-> GTP + hydroxyl in the intracellular. MNXR62371_i, no gene assigned.
- H(+) + 2-iminoacetate + hydrogen peroxide <-> glycine + dioxygen in the intracellular. MNXR22261_i (EC 1.4.3.19), encoded by MetaCyc_GHDN_428_MONOMER.
- H2O + 4-hydroxy-2-nonenal-[Cys-Gly] conjugate <-> glycine + 4-hydroxy-2-nonenal-[L-Cys] conjugate in the intracellular. MNXR63160_i (EC 3.4.11.2), encoded by MetaCyc_GHDN_2510_MONOMER.
- S-alkyl-L-cysteine + glycine <-> a [Cys-Gly]-S-conjugate + H2O in the intracellular. MNXR36124_i (EC 3.4.11.2), encoded by MetaCyc_GHDN_2510_MONOMER.
- H2O + octan-1-ol + an oxidized rubredoxin <-> dioxygen + octane + a reduced rubredoxin in the intracellular. Octane,reduced-rubredoxin:oxygen 1-oxidoreductase (EC 1.14.15.3), encoded by MetaCyc_GHDN_3314_MONOMER.
- H2O + dioxygen + monoamine <-> hydrogen peroxide + aldehyde + an alkylamine in the intracellular. MNXR63782_i (EC 1.4.3.4), encoded by MetaCyc_GHDN_3225_MONOMER.
- 2 H2O + 4 ferricytochrome c <-> 4 a reduced c-type cytochrome + dioxygen in the intracellular. MNXR61914_i (EC 1.9.3.1), encoded by MetaCyc_GHDN_2226_MONOMER or MetaCyc_GHDN_2233_MONOMER or MetaCyc_GHDN_3096_MONOMER.
- (S)-lactate + 2 ferricytochrome c <-> 2 a reduced c-type cytochrome + pyruvate in the intracellular. MNXR61999_i (EC 1.1.2.3), encoded by MetaCyc_GHDN_721_MONOMER or MetaCyc_GHDN_1914_MONOMER.
- H2O + 2 ferricytochrome c + hydroxylamine <-> 5 H(+) + nitrite + 2 a reduced c-type cytochrome in the intracellular. MNXR61976_i (EC 1.7.2.-), no gene assigned.
- a reduced c-type cytochrome + an oxidized cytochrome c554 <-> a reduced cytochrome c554 + ferricytochrome c in the intracellular. MNXR63084_i, no gene assigned.
- pyruvate + hydroxylamine <-> H2O + pyruvate oxime in the intracellular. MNXR22557_i, no gene assigned.
- 2 plastoquinol-9 + dioxygen <-> 2 plastoquinone-9 + 2 H2O + 4 hnu in the intracellular. MNXR26753_i (EC 1.10.3.9), no gene assigned.
- H(+) + plastoquinone-9 + NADPH <-> plastoquinol-9 + NADP(+) in the intracellular. MNXR62581_i (EC 1.6.5.2), no gene assigned.
- 2 H(+) + plastoquinol-9 + 2 an oxidized plastocyanin <-> 4 H(+) + plastoquinone-9 + 2 a reduced plastocyanin in the intracellular. Plastoquinol:oxidized-plastocyanin oxidoreductase (EC 1.10.9.1, 1.10.99.1), no gene assigned.
- reduced ferredoxin + an oxidized plastocyanin <-> oxidized ferredoxin + hnu + a reduced plastocyanin in the intracellular. plastocyanin:ferredoxin oxidoreductase (light-dependent) (EC 1.97.1.12), no gene assigned.
- H(+) + a 3-oxo-pimelyl-[acp] methyl ester + NADPH <-> a 3R-hydroxypimelyl-[acp] methyl ester + NADP(+) in the intracellular. MNXR21510_i (EC 1.1.1.100), no gene assigned.
- a 3R-hydroxypimelyl-[acp] methyl ester <-> an enoylpimelyl-[acp] methyl ester + H2O in the intracellular. MNXR21511_i (EC 4.2.1.59), no gene assigned.
- H(+) + NADPH + 4-(3'-acetyl-5'-hydroxy-4'-oxo-1',4'-dihydronapthalen-2'-yl)-3-oxobutanoate <-> NADP(+) + (S)-4-(3'-acetyl-5'-hydroxy-4'-oxo-1',4'-dihydronapthalen-2'-yl)-3-hydroxybutanoate in the intracellular. MNXR18770_i (EC 1.1.1.-), no gene assigned.
- H(+) + a cis,cis-delta11,29-3-oxo-C48:2-[acp] + NADPH <-> a cis,cis-delta11,29-3-hydroxy C48:2-[acp] + NADP(+) in the intracellular. MNXR64085_i (EC 1.1.1.100), encoded by MetaCyc_GHDN_252_MONOMER or MetaCyc_GHDN_1407_MONOMER or MetaCyc_GHDN_1541_MONOMER or MetaCyc_GHDN_2810_MONOMER or MetaCyc_GHDN_3603_MONOMER.
- a cis,cis-delta11,29-3-hydroxy C48:2-[acp] <-> a trans-delta2-cis,cis-delta11,29-C48:3-[acp] + H2O in the intracellular. MNXR24584_i, no gene assigned.
- H(+) + a 3-oxo-cis-Δ7-tetradecenoyl-[acp] + NADPH <-> a 3R-hydroxy cis Δ7-tetradecenoyl-[acp] + NADP(+) in the intracellular. MNXR20965_i (EC 1.1.1.100), encoded by MetaCyc_GHDN_252_MONOMER or MetaCyc_GHDN_1407_MONOMER or MetaCyc_GHDN_1541_MONOMER or MetaCyc_GHDN_2810_MONOMER or MetaCyc_GHDN_3603_MONOMER.
- a 3R-hydroxy cis Δ7-tetradecenoyl-[acp] <-> a trans-Δ3-cis-Δ7-tetradecenoyl-[acp] + H2O in the intracellular. MNXR20966_i (EC 4.2.1.59), no gene assigned.
- H(+) + a 3-oxo-cis-vaccenoyl-[acp] + NADPH <-> a (R)-3-hydroxy-cis-vaccenoyl-[acp] + NADP(+) in the intracellular. MNXR23892_i (EC 1.1.1.100), no gene assigned.
- a (R)-3-hydroxy-cis-vaccenoyl-[acp] <-> a cis-vaccen-2-enoyl-[acp] + H2O in the intracellular. MNXR23893_i (EC 4.2.1.59), no gene assigned.
- H(+) + a cis-delta11-3-oxo-C30:1-[acp] + NADPH <-> a cis-delta11-3-hydroxyC30:1-[acp] + NADP(+) in the intracellular. MNXR64021_i (EC 1.1.1.100), no gene assigned.
- a cis-delta11-3-hydroxyC30:1-[acp] <-> a trans-delta2-cis-delta11-C30:2-[acp] + H2O in the intracellular. MNXR24455_i, no gene assigned.
- H(+) + (S)-2-hydroxy-2-ethyl-3-oxobutanoate + NADPH <-> (2R,3R)-2,3-dihydroxy-3-methylpentanoate + NADP(+) in the intracellular. MNXR3146_i (EC 1.1.1.86), encoded by MetaCyc_GHDN_3053_MONOMER.
- diphosphate(3-) + AMP + a (R)-2-hydroxy straight chain 2,3,4-saturated fatty acyl CoA <-> CoA + ATP + a (R)-2-hydroxy straight chain 2,3,4-saturated fatty acid in the intracellular. MNXR64146_i (EC 6.2.1.-), no gene assigned.
- diphosphate(3-) + RNA <-> RNA + ribonucleoside triphosphate in the intracellular. MNXR14612_i (EC 2.7.7.48, 2.7.7.6), encoded by MetaCyc_GHDN_191_MONOMER or MetaCyc_GHDN_694_MONOMER or MetaCyc_GHDN_695_MONOMER or MetaCyc_GHDN_1447_MONOMER or MetaCyc_GHDN_3559_MONOMER.
- RNA + ribonucleoside diphosphate <-> RNA + phosphate in the intracellular. MNXR17217_i (EC 2.7.7.56, 2.7.7.8), encoded by MetaCyc_GHDN_2828_MONOMER or MetaCyc_GHDN_1396_MONOMER.
- H(+) + ATP + ribonucleoside diphosphate <-> ribonucleoside triphosphate + ADP in the intracellular. ATP:nucleoside-diphosphate phosphotransferase (EC 2.7.4.6), encoded by MetaCyc_GHDN_2486_MONOMER.
- DNA + an alkylated nucleobase <-> an alkylated DNA + H2O in the intracellular. MNXR61738_i (EC 3.2.2.21), encoded by MetaCyc_GHDN_1723_MONOMER.
- H2O + DNA <-> a 5'-phospho terminated DNA + a 3'-hydroxy terminated DNA in the intracellular. MNXR61647_i (EC 3.1.21.7), encoded by MetaCyc_GHDN_1051_MONOMER.
- H(+) + an aminated amine donor + 3-[(1S)-cyclohex-3-en-1-yl)]-2-oxopropanoate <-> L-3-cyclohex-2'-enylalanine + a deaminated amine donor in the intracellular. MNXR62456_i (EC 2.6.1.-), no gene assigned.
- H(+) + 2-oxoglutarate + an aminated amine donor <-> L-glutamate + a deaminated amine donor in the intracellular. MNXR62712_i (EC 2.6.1.-), no gene assigned.
- L-glutamate + N-acetylglutaminylglutamine amide <-> L-glutamine zwitterion + N-acetylglutaminylglutamine in the intracellular. MNXR63001_i, encoded by MetaCyc_GHDN_2655_MONOMER.
- ATP + an N10-formyl-tetrahydrofolate + L-glutamate <-> ADP + an N10-formyl-tetrahydrofolate + phosphate in the intracellular. MNXR37110_i (EC 6.3.2.17), encoded by MetaCyc_GHDN_2488_MONOMER.
- a 5,10-methylene-tetrahydrofolate + ATP + L-glutamate <-> a 5,10-methylene-tetrahydrofolate + ADP + phosphate in the intracellular. MNXR37935_i (EC 6.3.2.17), encoded by MetaCyc_GHDN_2488_MONOMER.
- a tetrahydrofolate-glutamate + ATP + L-glutamate <-> a tetrahydrofolate-glutamate + ADP + phosphate in the intracellular. MNXR37108_i (EC 6.3.2.17), encoded by MetaCyc_GHDN_2488_MONOMER.
- H(+) + isobutyryl-CoA + FAD <-> H(+) + FADH2 + methylacrylyl-CoA in the intracellular. MNXR62024_i (EC 1.3.8.-), encoded by MetaCyc_GHDN_1010_MONOMER.
- H2O + methylacrylyl-CoA <-> 3-hydroxy-2-methylpropanoyl-CoA(4-) in the intracellular. MNXR62029_i (EC 4.2.1.17), encoded by MetaCyc_GHDN_1187_MONOMER or MetaCyc_GHDN_469_MONOMER or MetaCyc_GHDN_654_MONOMER or MetaCyc_GHDN_700_MONOMER or MetaCyc_GHDN_702_MONOMER or MetaCyc_GHDN_939_MONOMER or MetaCyc_GHDN_1009_MONOMER or MetaCyc_GHDN_1117_MONOMER or MetaCyc_GHDN_1118_MONOMER or MetaCyc_GHDN_1192_MONOMER or MetaCyc_GHDN_1193_MONOMER or MetaCyc_GHDN_1529_MONOMER or MetaCyc_GHDN_1980_MONOMER or MetaCyc_GHDN_2528_MONOMER or MetaCyc_GHDN_2720_MONOMER or MetaCyc_GHDN_2878_MONOMER or MetaCyc_GHDN_3092_MONOMER or MetaCyc_GHDN_3482_MONOMER or MetaCyc_GHDN_3617_MONOMER or MetaCyc_GHDN_3652_MONOMER or MetaCyc_GHDN_3881_MONOMER.
- H(+) + CoA + 3-hydroxy-2-isobutyrate <-> 3-hydroxy-2-methylpropanoyl-CoA(4-) + H2O in the intracellular. 3-Hydroxy-2-methylpropanoyl-CoA hydrolase (EC 3.1.2.4), encoded by MetaCyc_GHDN_1118_MONOMER.
- CoA + 1-O-acetylmaltose <-> acetyl-CoA(4-) + beta-maltose in the intracellular. MNXR37180_i (EC 2.3.1.79), encoded by MetaCyc_GHDN_2282_MONOMER.
- alpha,alpha-trehalose <-> beta-maltose in the intracellular. MNXR36980_i (EC 5.4.99.16), encoded by MetaCyc_GHDN_133_MONOMER.
- beta-D-glucose + alpha-maltotetraose <-> alpha-maltotriose + beta-maltose in the intracellular. MNXR39730_i (EC 2.4.1.25), encoded by MetaCyc_GHDN_1821_MONOMER.
- H2O + alpha-maltotriose <-> beta-maltose + alpha-D-glucose in the intracellular. MNXR39720_i (EC 3.2.1.20), encoded by MetaCyc_GHDN_2514_MONOMER.
- linear maltodextrin + alpha-D-glucose <-> linear maltodextrin + beta-maltose in the intracellular. MNXR62566_i (EC 2.4.1.25), encoded by MetaCyc_GHDN_1821_MONOMER.
- linear maltodextrin + phosphate <-> linear maltodextrin + alpha-D-glucose 1-phosphate(2-) in the intracellular. 1,4-alpha-D-Glucan:orthophosphate alpha-D-glucosyltransferase (EC 2.4.1.1), encoded by MetaCyc_GHDN_1384_MONOMER.
- linear maltodextrin <-> a maltooligosyl-trehalose in the intracellular. MNXR61837_i (EC 5.4.99.15), encoded by MetaCyc_GHDN_1612_MONOMER or MetaCyc_GHDN_1613_MONOMER.
- alpha,alpha-trehalose + linear maltodextrin <-> a maltooligosyl-trehalose in the intracellular. MNXR61690_i (EC 3.2.1.141), encoded by MetaCyc_GHDN_1610_MONOMER or MetaCyc_GHDN_1611_MONOMER.
- H2O + glycogen <-> linear maltodextrin in the intracellular. MNXR63227_i (EC 3.2.1.68), encoded by MetaCyc_GHDN_1613_MONOMER.
- beta-D-glucose 1-phosphate(2-) <-> alpha-D-glucose 1-phosphate(2-) in the intracellular. MNXR37313_i, no gene assigned.
- alpha,alpha-trehalose + phosphate <-> alpha-D-glucose 1-phosphate(2-) + alpha-D-glucose in the intracellular. alpha,alpha-trehalose:phosphate alpha-D-glucosyltransferase (EC 2.4.1.231), encoded by MetaCyc_GHDN_133_MONOMER.
- beta-D-glucose + alpha-D-glucose <-> alpha,alpha-trehalose + H2O in the intracellular. MNXR13851_i (EC 3.2.1.28), encoded by MetaCyc_GHDN_2040_MONOMER.
- arabinogalactan-trans-keto-mycolate + alpha,alpha-trehalose <-> a mycobacterial arabinogalactan + trehalose-trans-keto-mono-mycolate in the intracellular. MNXR24448_i (EC 2.3.1.-), encoded by MetaCyc_GHDN_3911_MONOMER.
- arabinogalactan-cis-keto-mycolate + alpha,alpha-trehalose <-> a mycobacterial arabinogalactan + trehalose-cis-keto-mono-mycolate in the intracellular. MNXR24447_i (EC 2.3.1.-), encoded by MetaCyc_GHDN_3911_MONOMER.
- arabinogalactan-trans-methoxy-mycolate + alpha,alpha-trehalose <-> a mycobacterial arabinogalactan + trehalose-trans-methoxy-mono-mycolate in the intracellular. MNXR24446_i (EC 2.3.1.-), encoded by MetaCyc_GHDN_3911_MONOMER.
- arabinogalactan-cis-methoxy-mycolate + alpha,alpha-trehalose <-> a mycobacterial arabinogalactan + trehalose-cis-methoxy-mono-mycolate in the intracellular. MNXR24445_i (EC 2.3.1.-), encoded by MetaCyc_GHDN_3911_MONOMER.
- alpha,alpha'-trehalose 6-mycolate + a mycobacterial arabinogalactan <-> mycolyl-arabinogalactan-peptidoglycan complex + alpha,alpha-trehalose in the intracellular. MNXR24444_i (EC 2.3.1.-), encoded by MetaCyc_GHDN_3911_MONOMER.
- alpha,alpha-trehalose + trehalose-trans-keto-di-mycolate <-> 2 trehalose-trans-keto-mono-mycolate in the intracellular. MNXR24423_i (EC 2.3.1.-), encoded by MetaCyc_GHDN_3911_MONOMER.
- alpha,alpha-trehalose + trehalose-cis-keto-di-mycolate <-> 2 trehalose-cis-keto-mono-mycolate in the intracellular. MNXR24422_i (EC 2.3.1.-), encoded by MetaCyc_GHDN_3911_MONOMER.
- alpha,alpha-trehalose + trehalose-trans-methoxy-di-mycolate <-> 2 trehalose-trans-methoxy-mono-mycolate in the intracellular. MNXR24421_i (EC 2.3.1.-), encoded by MetaCyc_GHDN_3911_MONOMER.
- alpha,alpha-trehalose + trehalose-cis-methoxy-di-mycolate <-> 2 trehalose-cis-methoxy-mono-mycolate in the intracellular. MNXR24420_i (EC 2.3.1.-), encoded by MetaCyc_GHDN_3911_MONOMER.
- alpha,alpha-trehalose + alpha,alpha'-trehalose 6,6'-bismycolate <-> 2 alpha,alpha'-trehalose 6-mycolate in the intracellular. alpha,alpha'-trehalose-6-mycolate:alpha,alpha'-trehalose-6-mycolate 6'-mycolyltransferase (EC 2.3.1.122), encoded by MetaCyc_GHDN_3911_MONOMER.
- alpha,alpha'-trehalose 6-mycolate + phosphate <-> 6-O-mycolyl-trehalose-6-phosphate + H2O in the intracellular. MNXR24432_i (EC 3.1.3.12), encoded by MetaCyc_GHDN_3481_MONOMER.
- a long-linear glucan + alpha-D-glucose <-> a short glucan in the intracellular. MNXR22483_i (EC 2.4.1.25), encoded by MetaCyc_GHDN_1821_MONOMER.
- H2O + alpha-D-glucose <-> alpha-D-glucose + alpha-D-glucose in the intracellular. MNXR62020_i (EC 3.2.1.20), encoded by MetaCyc_GHDN_2514_MONOMER.
- H2O + alpha-maltose <-> 2 alpha-D-glucose in the intracellular. MNXR14493_i (EC 3.2.1.107, 3.2.1.20, 3.2.1.22, 3.2.1.48, 3.2.1.84), encoded by MetaCyc_GHDN_2514_MONOMER.
- phosphate + alpha-D-glucose <-> alpha-D-glucose 1-phosphate(2-) + alpha-D-glucose in the intracellular. MNXR63885_i (EC 2.4.1.1), encoded by MetaCyc_GHDN_1384_MONOMER.
- alpha-D-glucose <-> starch in the intracellular. MNXR63373_i (EC 2.4.1.18), encoded by MetaCyc_GHDN_1382_MONOMER.
- alpha-D-glucose <-> glycogen in the intracellular. MNXR61970_i (EC 2.4.1.18), encoded by MetaCyc_GHDN_1382_MONOMER.
- alpha-maltotetraose + alpha-D-glucose 1-phosphate(2-) <-> glycogen + phosphate in the intracellular. MNXR37145_i (EC 2.4.1.1), encoded by MetaCyc_GHDN_1384_MONOMER.
- limit dextrin + alpha-D-glucose 1-phosphate(2-) <-> glycogen + phosphate in the intracellular. MNXR61973_i (EC 2.4.1.1), encoded by MetaCyc_GHDN_1384_MONOMER.
- glycogen <-> a glucosylated glycogenin in the intracellular. MNXR22897_i (EC 2.4.1.18), encoded by MetaCyc_GHDN_1382_MONOMER.
- a long-linear glucan + phosphate <-> a long-linear glucan + alpha-D-glucose 1-phosphate(2-) in the intracellular. MNXR37629_i (EC 2.4.1.1), encoded by MetaCyc_GHDN_1384_MONOMER.
- alpha-D-glucose 1-phosphate(2-) <-> a debranched limit dextrin + phosphate in the intracellular. MNXR37839_i (EC 2.4.1.1), encoded by MetaCyc_GHDN_1384_MONOMER.
- beta-D-glucose + a debranched limit dextrin <-> a limit dextrin with short branches + H2O in the intracellular. MNXR19762_i (EC 3.2.1.33), no gene assigned.
- limit dextrin <-> a limit dextrin with short branches in the intracellular. MNXR63669_i (EC 2.4.1.25), encoded by MetaCyc_GHDN_1821_MONOMER.
- H2O + limit dextrin <-> alpha-maltotetraose + a debranched limit dextrin in the intracellular. MNXR63884_i (EC 3.2.1.33), no gene assigned.
- alpha-maltotriose + alpha-D-glucose 1-phosphate(2-) <-> alpha-maltotetraose + phosphate in the intracellular. MNXR39737_i (EC 2.4.1.1), encoded by MetaCyc_GHDN_1384_MONOMER.
- a linear malto-oligosaccharide + phosphate <-> a linear malto-oligosaccharide + alpha-D-glucose 1-phosphate(2-) in the intracellular. MNXR37560_i (EC 2.4.1.1), encoded by MetaCyc_GHDN_1384_MONOMER.
- CoA + 3-oxo-5,6-dehydrosuberyl-CoA <-> acetyl-CoA(4-) + 2,3-dehydroadipyl-CoA in the intracellular. MNXR63950_i (EC 2.3.1.16, 2.3.1.n11), no gene assigned.
- H2O + 2,3-dehydroadipyl-CoA <-> 3-hydroxyadipyl-CoA in the intracellular. MNXR63951_i (EC 4.2.1.17), encoded by MetaCyc_GHDN_1187_MONOMER or MetaCyc_GHDN_469_MONOMER or MetaCyc_GHDN_654_MONOMER or MetaCyc_GHDN_700_MONOMER or MetaCyc_GHDN_702_MONOMER or MetaCyc_GHDN_939_MONOMER or MetaCyc_GHDN_1009_MONOMER or MetaCyc_GHDN_1117_MONOMER or MetaCyc_GHDN_1118_MONOMER or MetaCyc_GHDN_1192_MONOMER or MetaCyc_GHDN_1193_MONOMER or MetaCyc_GHDN_1529_MONOMER or MetaCyc_GHDN_1980_MONOMER or MetaCyc_GHDN_2528_MONOMER or MetaCyc_GHDN_2720_MONOMER or MetaCyc_GHDN_2878_MONOMER or MetaCyc_GHDN_3092_MONOMER or MetaCyc_GHDN_3482_MONOMER or MetaCyc_GHDN_3617_MONOMER or MetaCyc_GHDN_3652_MONOMER or MetaCyc_GHDN_3881_MONOMER.
- succinate(2-) + oxalyl-CoA(5-) <-> oxalate(2-) + succinyl-CoA in the intracellular. MNXR62056_i (EC 2.8.3.2), no gene assigned.
- Ubiquinone-8 + sn-glycerol 3-phosphate(2-) <-> ubiquinol-8 + glycerone phosphate in the intracellular. MNXR55516_i (EC 1.1.5.3, 1.1.99.5), encoded by MetaCyc_GHDN_3404_MONOMER or MetaCyc_GHDN_2286_MONOMER or MetaCyc_GHDN_3364_MONOMER or MetaCyc_GHDN_3384_MONOMER.
- glycerone phosphate + an electron-transfer-related quinol <-> an electron-transfer-related quinone + sn-glycerol 3-phosphate(2-) in the intracellular. MNXR49865_i (EC 1.1.5.3), encoded by MetaCyc_GHDN_3404_MONOMER or MetaCyc_GHDN_2286_MONOMER or MetaCyc_GHDN_3364_MONOMER or MetaCyc_GHDN_3384_MONOMER.
- hexadecanedioyl-CoA: C37H60N7O19P3S + sn-glycerol 3-phosphate(2-) <-> CoA + 1-C16:0-DCA-2-LPA: C19H35O9P in the intracellular. RXN-13805, no gene assigned.
- sn-glycerol 1-phosphate(2-) + a diacylglycerol prolipoprotein <-> a prolipoprotein + sn-glycerol 3-phosphate(2-) in the intracellular. MNXR63856_i, encoded by MetaCyc_GHDN_1648_MONOMER.
- a prolipoprotein + H2O <-> a cleaved lipoprotein signal peptide + lipoprotein in the intracellular. MNXR61799_i (EC 3.4.23.36), encoded by MetaCyc_GHDN_1587_MONOMER.
- L-canavanine + fumarate(2-) <-> canavaninosuccinate in the intracellular. MNXR22505_i (EC 4.3.2.1), encoded by MetaCyc_GHDN_1695_MONOMER.
- a cis-3-enoyl-CoA <-> a trans-2-enoyl-CoA in the intracellular. MNXR20332_i (EC 5.3.3.8), encoded by MetaCyc_GHDN_894_MONOMER.
- H2O + a trans-2-enoyl-CoA <-> a (3R)-3-hydroxyacyl-CoA in the intracellular. MNXR22911_i (EC 4.2.1.119), encoded by MetaCyc_GHDN_1187_MONOMER.
- a cis-2-enoyl-CoA + H2O <-> a (3R)-3-hydroxyacyl-CoA in the intracellular. MNXR22956_i (EC 4.2.1.17), encoded by MetaCyc_GHDN_1187_MONOMER or MetaCyc_GHDN_469_MONOMER or MetaCyc_GHDN_654_MONOMER or MetaCyc_GHDN_700_MONOMER or MetaCyc_GHDN_702_MONOMER or MetaCyc_GHDN_939_MONOMER or MetaCyc_GHDN_1009_MONOMER or MetaCyc_GHDN_1117_MONOMER or MetaCyc_GHDN_1118_MONOMER or MetaCyc_GHDN_1192_MONOMER or MetaCyc_GHDN_1193_MONOMER or MetaCyc_GHDN_1529_MONOMER or MetaCyc_GHDN_1980_MONOMER or MetaCyc_GHDN_2528_MONOMER or MetaCyc_GHDN_2720_MONOMER or MetaCyc_GHDN_2878_MONOMER or MetaCyc_GHDN_3092_MONOMER or MetaCyc_GHDN_3482_MONOMER or MetaCyc_GHDN_3617_MONOMER or MetaCyc_GHDN_3652_MONOMER or MetaCyc_GHDN_3881_MONOMER.
- 2 a biotinylated [BCCP monomer] <-> a biotinylated [BCCP dimer] in the intracellular. MNXR22800_i, no gene assigned.
- H(+) + HSO(3)(-) <-> HSO(3)(-) in the intracellular. MNXR23192_i, no gene assigned.
- H(+) + butyrate + 1,2-dibutyrin <-> tributyrin + H2O in the intracellular. MNXR10776_i (EC 3.1.1.13, 3.1.1.2, 3.1.1.3), encoded by MetaCyc_GHDN_3152_MONOMER.
- isocitrate(3-) <-> citrate in the intracellular. citrate hydroxymutase (EC 4.2.1.3), encoded by JTY_1512.
- (2S)-2-isopropylmalate(2-) <-> (2R,3S)-3-isopropylmalate(2-) in the intracellular. 3-isopropylmalate dehydratase (EC 4.2.1.33), encoded by JTY_3004 or JTY_3003 or MetaCyc_GHDN_3036_MONOMER or MetaCyc_GHDN_3037_MONOMER.